protein S-nitrosylation and denitrosylation in an organism or community that the file does not name
Subsystem of TRUNC_100 (petemeng/metagenomics-best-practices), a genome-scale metabolic model of an organism or community that the file does not name. It holds 3 reactions and 1 gene.

reaction | equation | compartment | EC | gene rule | PMID
S-(hydroxymethyl)glutathione dehydrogenase | NAD + S-(Hydroxymethyl)glutathione → H+ + NADH + S-Formylglutathione | cytosol | 1.1.1.284 | TRUNC_100__k141_2431_24 | -
NAD-linked formaldehyde dehydrogenase | NAD + GSH + Formaldehyde ⇌ H+ + NADH + S-Formylglutathione | cytosol | 1.1.1.284 | TRUNC_100__k141_2431_24 | -
S-(hydroxymethyl)glutathione:NADP+ oxidoreductase | NADP + S-(Hydroxymethyl)glutathione → H+ + NADPH + S-Formylglutathione | cytosol | 1.1.1.284 | TRUNC_100__k141_2431_24 | -